Heme synthesis in Streptococcus agalactiae CCUG 37430
Subsystem of AGORA2 Streptococcus agalactiae CCUG 37430, a genome-scale metabolic model of Streptococcus agalactiae CCUG 37430, version 2.01. It holds 7 reactions and 1 gene.

1. Ferrochelatase, Cytosol
   Fe2+ + Protoporphyrin => 2 proton + Protoheme  (cytosol)

2. glutamate-1-semialdehyde aminotransferase, EC 5.4.3.8
   L-Glutamate 1-semialdehyde <=> 5-Amino-4-oxopentanoate  (cytosol)

3. Porphobilinogen Synthase, EC 4.2.1.24
   2 5-Amino-4-oxopentanoate => 2 Water + proton + Porphobilinogen  (cytosol)

4. Hydroxymethylbilane Synthase, EC 2.5.1.61, 4.3.1.8
   Water + 4 Porphobilinogen => Hydroxymethylbilane + 4 Ammonium  (cytosol)

5. Uroporphyrinogen-Iii Synthase, EC 4.2.1.75
   Hydroxymethylbilane => Water + Uroporphyrinogen III  (cytosol)

6. Uroporphyrinogen Decarboxylase (Uroporphyrinogen Iii), EC 4.1.1.37
   4 proton + Uroporphyrinogen III => 4 Carbon dioxide + Coproporphyrinogen III  (cytosol)

7. Coproporphyrinogen Oxidase (O2 Required), EC 1.3.3.3
   Coproporphyrinogen III + 2 proton + O2 => 2 Carbon dioxide + 2 Water + Protoporphyrinogen IX  (cytosol)
   Genes: SAG0058_RS113610